glycolysis II (from fructose 6-phosphate) in an organism or community that the file does not name
Subsystem of BV (cumbof/muODE), a genome-scale metabolic model of an organism or community that the file does not name. It holds 40 reactions and 17 genes.

1. 2-phospho-D-glycerate hydro-lyase (phosphoenolpyruvate-forming), EC 4.2.1.11
   2-Phospho-D-glycerate <-> H2O + Phosphoenolpyruvate  (cytosol)
   Genes: CP000139_1_2667

2. ATP:pyruvate 2-O-phosphotransferase, EC 2.7.1.40
   H+ + ADP + Phosphoenolpyruvate -> Pyruvate + ATP  (cytosol)
   Genes: CP000139_1_885

3. ATP:pyruvate,water phosphotransferase, EC 2.7.9.2
   Pyruvate + H2O + ATP -> 3 H+ + Phosphate + AMP + Phosphoenolpyruvate  (cytosol)

4. GTP:pyruvate 2-O-phosphotransferase, EC 2.7.1.40
   H+ + Phosphoenolpyruvate + GDP -> Pyruvate + GTP  (cytosol)
   Genes: CP000139_1_885

5. CTP:pyruvate 2-O-phosphotransferase, EC 2.7.1.40
   H+ + Phosphoenolpyruvate + CDP -> Pyruvate + CTP  (cytosol)
   Genes: CP000139_1_885

6. CTP:D-fructose-6-phosphate 1-phosphotransferase, EC 2.7.1.11
   CTP + D-fructose-6-phosphate -> H+ + CDP + D-fructose-1,6-bisphosphate  (cytosol)
   Genes: CP000139_1_1052 or CP000139_1_1961 or CP000139_1_1996 or CP000139_1_3549

7. D-Fructose-1,6-bisphosphate 1-phosphohydrolase, EC 3.1.3.11
   H2O + D-fructose-1,6-bisphosphate -> Phosphate + D-fructose-6-phosphate  (cytosol)
   Genes: CP000139_1_2932

8. ATP:D-fructose-6-phosphate 1-phosphotransferase, EC 2.7.1.11
   ATP + D-fructose-6-phosphate -> H+ + ADP + D-fructose-1,6-bisphosphate  (cytosol)
   Genes: CP000139_1_1052 or CP000139_1_1961 or CP000139_1_1996 or CP000139_1_3549

9. D-fructose-1,6-bisphosphate D-glyceraldehyde-3-phosphate-lyase (glycerone-phosphate-forming), EC 4.1.2.13
   D-fructose-1,6-bisphosphate <-> Glycerone-phosphate + Glyceraldehyde3-phosphate  (cytosol)
   Genes: CP000139_1_1701 or CP000139_1_1923 or CP000139_1_3553

10. D-glyceraldehyde-3-phosphate aldose-ketose-isomerase, EC 5.3.1.1
   Glyceraldehyde3-phosphate <-> Glycerone-phosphate  (cytosol)
   Genes: CP000139_1_480

11. Sedoheptulose 1,7-bisphosphate D-glyceraldehyde-3-phosphate-lyase, EC 4.1.2.13
   Sedoheptulose 1,7-bisphosphate <-> Glycerone-phosphate + D-Erythrose4-phosphate  (cytosol)
   Genes: CP000139_1_1701 or CP000139_1_1923 or CP000139_1_3553

12. D-Fructose 1-phosphate D-glyceraldehyde-3-phosphate-lyase, EC 4.1.2.13
   D-fructose-1-phosphate <-> Glycerone-phosphate + D-Glyceraldehyde  (cytosol)
   Genes: CP000139_1_1701 or CP000139_1_1923 or CP000139_1_3553

13. beta-D-fructose-1,6-bisphosphate D-glyceraldehyde-3-phosphate-lyase (glycerone-phosphate-forming), EC 4.1.2.13
   1,6-di-O-phosphonato-beta-D-fructofuranose <-> Glycerone-phosphate + Glyceraldehyde3-phosphate  (cytosol)
   Genes: CP000139_1_1701 or CP000139_1_1923 or CP000139_1_3553

14. D-Glyceraldehyde-3-phosphate:NAD+ oxidoreductase(phosphorylating), EC 1.2.1.12
   Phosphate + NAD + Glyceraldehyde3-phosphate <-> H+ + NADH + 1,3-Bisphospho-D-glycerate  (cytosol)
   Genes: CP000139_1_3612

15. ATP:3-phospho-D-glycerate 1-phosphotransferase, EC 2.7.2.3
   ATP + 3-Phosphoglycerate <-> ADP + 1,3-Bisphospho-D-glycerate  (cytosol)
   Genes: CP000139_1_2222

16. 3-phospho-D-glycerate 1,2-phosphomutase, EC 5.4.2.11
   H+ + 1,3-Bisphospho-D-glycerate -> DPG  (cytosol)
   Genes: CP000139_1_1924 or CP000139_1_3552

17. 2,3-bisphospho-D-glycerate 2-phosphohydrolase, EC 5.4.2.11
   H2O + DPG -> 2 H+ + Phosphate + 3-Phosphoglycerate  (cytosol)
   Genes: CP000139_1_1924 or CP000139_1_3552

18. 2-Phospho-D-glycerate 2,3-phosphomutase, EC 5.4.2.12
   2-Phospho-D-glycerate <-> 3-Phosphoglycerate  (cytosol)
   Genes: CP000139_1_1397 or CP000139_1_1924 or CP000139_1_2070 or CP000139_1_3552

19. UTP:D-fructose-6-phosphate 1-phosphotransferase, EC 2.7.1.11
   UTP + D-fructose-6-phosphate -> H+ + UDP + D-fructose-1,6-bisphosphate  (cytosol)
   Genes: CP000139_1_1052 or CP000139_1_1961 or CP000139_1_1996 or CP000139_1_3549

20. ITP:D-fructose-6-phosphate 1-phosphotransferase, EC 2.7.1.11
   ITP + D-fructose-6-phosphate -> H+ + IDP + D-fructose-1,6-bisphosphate  (cytosol)
   Genes: CP000139_1_1052 or CP000139_1_1961 or CP000139_1_1996 or CP000139_1_3549

21. ITP:pyruvate 2-O-phosphotransferase, EC 2.7.1.40
   H+ + Phosphoenolpyruvate + IDP -> Pyruvate + ITP  (cytosol)
   Genes: CP000139_1_885

22. ITP:Sedoheptulose 7-phosphate 1-phosphotransferase, EC 2.7.1.11
   ITP + Sedoheptulose7-phosphate -> H+ + IDP + Sedoheptulose 1,7-bisphosphate  (cytosol)
   Genes: CP000139_1_1052 or CP000139_1_1961 or CP000139_1_1996 or CP000139_1_3549

23. ITP:D-Tagatose 6-phosphate 1-phosphotransferase, EC 2.7.1.11
   ITP + D-Tagatose 6-phosphate -> H+ + IDP + D-Tagatose 1,6-biphosphate  (cytosol)
   Genes: CP000139_1_1052 or CP000139_1_1961 or CP000139_1_1996 or CP000139_1_3549

24. ITP:D-fructose-6-phosphate 1-phosphotransferase, EC 2.7.1.11
   ITP + 6-O-phosphonato-beta-D-fructofuranose -> H+ + IDP + 1,6-di-O-phosphonato-beta-D-fructofuranose  (cytosol)
   Genes: CP000139_1_1052 or CP000139_1_1961 or CP000139_1_1996 or CP000139_1_3549

25. beta-D-Fructose 1,6-bisphosphate 1-phosphohydrolase, EC 3.1.3.11
   H2O + 1,6-di-O-phosphonato-beta-D-fructofuranose -> Phosphate + 6-O-phosphonato-beta-D-fructofuranose  (cytosol)
   Genes: CP000139_1_2932

26. CTP:D-fructose-6-phosphate 1-phosphotransferase, EC 2.7.1.11
   CTP + 6-O-phosphonato-beta-D-fructofuranose -> H+ + CDP + 1,6-di-O-phosphonato-beta-D-fructofuranose  (cytosol)
   Genes: CP000139_1_1052 or CP000139_1_1961 or CP000139_1_1996 or CP000139_1_3549

27. Fructose-bisphosphatase, EC 3.1.3.11
   H2O + 1,6-di-O-phosphonato-beta-D-fructofuranose -> Phosphate + D-fructose-6-phosphate  (cytosol)
   Genes: CP000139_1_2932

28. UTP:D-fructose-6-phosphate 1-phosphotransferase, EC 2.7.1.11
   UTP + 6-O-phosphonato-beta-D-fructofuranose -> H+ + UDP + 1,6-di-O-phosphonato-beta-D-fructofuranose  (cytosol)
   Genes: CP000139_1_1052 or CP000139_1_1961 or CP000139_1_1996 or CP000139_1_3549

29. ATP:D-fructose-6-phosphate 1-phosphotransferase, EC 2.7.1.11
   ATP + 6-O-phosphonato-beta-D-fructofuranose -> H+ + ADP + 1,6-di-O-phosphonato-beta-D-fructofuranose  (cytosol)
   Genes: CP000139_1_1052 or CP000139_1_1961 or CP000139_1_1996 or CP000139_1_3549

30. CTP:Sedoheptulose 7-phosphate 1-phosphotransferase, EC 2.7.1.11
   CTP + Sedoheptulose7-phosphate -> H+ + CDP + Sedoheptulose 1,7-bisphosphate  (cytosol)
   Genes: CP000139_1_1052 or CP000139_1_1961 or CP000139_1_1996 or CP000139_1_3549

31. CTP:D-Tagatose 6-phosphate 1-phosphotransferase, EC 2.7.1.11
   CTP + D-Tagatose 6-phosphate -> H+ + CDP + D-Tagatose 1,6-biphosphate  (cytosol)
   Genes: CP000139_1_1052 or CP000139_1_1961 or CP000139_1_1996 or CP000139_1_3549

32. UTP:pyruvate 2-O-phosphotransferase, EC 2.7.1.40
   H+ + UDP + Phosphoenolpyruvate -> Pyruvate + UTP  (cytosol)
   Genes: CP000139_1_885

33. UTP:Sedoheptulose 7-phosphate 1-phosphotransferase, EC 2.7.1.11
   UTP + Sedoheptulose7-phosphate -> H+ + UDP + Sedoheptulose 1,7-bisphosphate  (cytosol)
   Genes: CP000139_1_1052 or CP000139_1_1961 or CP000139_1_1996 or CP000139_1_3549

34. UTP:D-Tagatose 6-phosphate 1-phosphotransferase, EC 2.7.1.11
   UTP + D-Tagatose 6-phosphate -> H+ + UDP + D-Tagatose 1,6-biphosphate  (cytosol)
   Genes: CP000139_1_1052 or CP000139_1_1961 or CP000139_1_1996 or CP000139_1_3549

35. dATP:pyruvate 2-O-phosphotransferase, EC 2.7.1.40
   H+ + Phosphoenolpyruvate + dADP -> Pyruvate + dATP  (cytosol)
   Genes: CP000139_1_885

36. dGTP:pyruvate 2-O-phosphotransferase, EC 2.7.1.40
   H+ + Phosphoenolpyruvate + dGDP -> Pyruvate + dGTP  (cytosol)
   Genes: CP000139_1_885

37. NTP:pyruvate O2-phosphotransferase, EC 2.7.1.40
   H+ + Phosphoenolpyruvate + NDP -> Pyruvate + NTP  (cytosol)
   Genes: CP000139_1_885

38. ATP:Sedoheptulose 7-phosphate 1-phosphotransferase, EC 2.7.1.11
   ATP + Sedoheptulose7-phosphate -> H+ + ADP + Sedoheptulose 1,7-bisphosphate  (cytosol)
   Genes: CP000139_1_1052 or CP000139_1_1961 or CP000139_1_1996 or CP000139_1_3549

39. ATP:D-tagatose-6-phosphate 1-phosphotransferase, EC 2.7.1.11
   ATP + D-Tagatose 6-phosphate -> H+ + ADP + D-Tagatose 1,6-biphosphate  (cytosol)
   Genes: CP000139_1_1052 or CP000139_1_1961 or CP000139_1_1996 or CP000139_1_3549

40. 3-Phospho-D-erythronate hydro-lyase, EC 4.2.1.11
   3-Phospho-D-erythronate <-> H2O + Phosphoenol-4-deoxy-3-tetrulosonate  (cytosol)
   Genes: CP000139_1_2667